One subsystem of KBase model GCF_000829315.1, a genome-scale metabolic model of Wolbachia endosymbiont of Cimex lectularius: 20 reactions and 8 genes.
The model file names no subsystems; reactions are grouped by the subsystem or pathway that their identifiers have in BiGG, VMH, KEGG or MetaCyc, so a group may be only a fragment of its pathway.

reaction | equation | compartment | EC | gene rule | PMID
Uroporphyrinogen I carboxy-lyase | 4 H+ + UroporphyrinogenI <=> 4 CO2 + CoproporphyrinogenI | cytosol | 4.1.1.37 | WCLE_RS03460 | -
L-Glutamate:tRNA(Glu) ligase (AMP-forming) | ATP + L-Glutamate + tRNA-Glu => PPi + AMP + H+ + L-Glutamyl-tRNA-Glu | cytosol | 6.1.1.17, 6.1.1.24 | WCLE_RS02980 | -
5-aminolevulinate hydro-lyase (adding 5-aminolevulinate and cyclizing; porphobilinogen-forming) | 2 5-Aminolevulinate => 2 H2O + H+ + Porphobilinogen | cytosol | 4.2.1.24 | WCLE_RS00955 | -
porphobilinogen:(4-[2-carboxyethyl]-3-[carboxymethyl]pyrrol-2-yl)methyltransferase (hydrolysing) | H2O + 4 Porphobilinogen => 4 NH3 + Hydroxymethylbilane | cytosol | 2.5.1.61, 4.3.1.8 | WCLE_RS01035 | -
Hydroxymethylbilane hydro-lyase(cyclizing) | Hydroxymethylbilane <=> H2O + UroporphyrinogenIII | cytosol | 4.2.1.75 | WCLE_RS05495 | -
Uroporphyrinogen-III carboxy-lyase | 4 H+ + UroporphyrinogenIII <=> 4 CO2 + CoproporphyrinogenIII | cytosol | 4.1.1.37 | WCLE_RS03460 | -
Coproporphyrinogen:oxygen oxidoreductase(decarboxylating) | O2 + 2 H+ + CoproporphyrinogenIII <=> 2 H2O + 2 CO2 + ProtoporphyrinogenIX | cytosol | 1.3.3.3 | WCLE_RS00070 | -
Protoporphyrinogen-IX:oxygen oxidoreductase | 3 O2 + 2 ProtoporphyrinogenIX => 6 H2O + 2 Protoporphyrin | cytosol | 1.3.3.4 | - | -
protoheme ferro-lyase (protoporphyrin-forming) | Protoporphyrin + Fe2+ <=> Heme + 2 H+ | cytosol | 4.99.1.1 | WCLE_RS00520 | -
protoheme IX farnesyltransferase | H2O + Heme + Farnesyldiphosphate <=> PPi + H+ + hemeO | cytosol | 2.5.1.- | WCLE_RS02405 | -
S-Adenosyl-L-methionine:uroporphyrin-III C-methyltransferase | 2 S-Adenosyl-L-methionine + UroporphyrinogenIII => 2 S-Adenosyl-homocysteine + H+ + Precorrin 2 | cytosol | 2.1.1.107 | - | -
S-Adenosyl-L-methionine:uroporphyrin-III C-methyltransferase | NAD + Precorrin 2 => NADH + 2 H+ + Sirohydrochlorin | cytosol | 1.3.1.76 | - | -
S-Adenosyl-L-methionine:uroporphyrin-III C-methyltransferase | Sirohydrochlorin + Fe2+ => 2 H+ + Siroheme | cytosol | 4.99.1.4 | - | -
ATP:cobinamide Cobeta-adenosyltransferase | ATP + H+ + Cobinamide => Triphosphate + Adenosyl cobinamide | cytosol | 2.5.1.17 | - | -
Adenosyl cobinamide kinase | ATP + Adenosyl cobinamide => ADP + H+ + Adenosyl cobinamide phosphate | cytosol | 2.7.1.156 | - | -
Adenosyl cobinamide phosphate guanyltransferase | GTP + Adenosyl cobinamide phosphate => PPi + H+ + Adenosylcobinamide-GDP | cytosol | 2.7.7.62 | - | -
Adenosylcobalamin 5'-phosphate synthase | alpha-Ribazole + Adenosylcobinamide-GDP => H+ + GMP + Calomide | cytosol | 2.7.8.26 | - | -
Fe(II):oxygen oxidoreductase | 2 H2O + 4 fe3 => O2 + 4 H+ + 4 Fe2+ | cytosol | 1.16.3.1 | - | -
Nicotinate-nucleotide:dimethylbenzimidazole phospho-D-ribosyltransferase | Nicotinate ribonucleotide + Dimethylbenzimidazole => H+ + Niacin + alpha-Ribazole 5'-phosphate | cytosol | 2.4.2.21 | - | -
alpha-ribazole 5-phosphate phosphatase | H2O + alpha-Ribazole 5'-phosphate => Phosphate + alpha-Ribazole | cytosol | 3.1.3.73 | - | -

Subsystem: Porphyrin and chlorophyll metabolism